Rhodosporidium toruloides-GEM_v1.3.0 (ranaabarghout/kinGEMs): Selenocompound metabolism
Organism: Rhodotorula toruloides NP11
11 reactions and 11 genes.
The model file names no subsystems; reactions are grouped by the subsystem or pathway that their identifiers have in BiGG, VMH, KEGG or MetaCyc, so a group may be only a fragment of its pathway.

- ATP + L-methionine + tRNA(Met) → AMP + diphosphate + Met-tRNA(Met) in the mitochondrion. methionyl-tRNA synthetase (EC 6.1.1.10), encoded by RHTO_03139. Included by getModelFromHomology
- ATP + H+ + sulphate → 5'-adenylyl sulfate + diphosphate in the cytoplasm. sulfate adenylyltransferase (EC 2.7.7.4), encoded by RHTO_04408. Included by getModelFromHomology
- H+ + NADPH + TRX1 disulphide → NADP(+) + TRX1 in the cytoplasm. thioredoxin reductase (NADPH) (EC 1.8.1.9), encoded by (RHTO_06693 and RHTO_03771) or RHTO_06693. Included by getModelFromHomology
- H+ + NADPH + TRX1 disulphide → NADP(+) + TRX1 in the mitochondrion. thioredoxin reductase (NADPH) (EC 1.8.1.7, 1.8.1.9), encoded by (RHTO_05321 and RHTO_06693) or (RHTO_05321 and RHTO_03104). Included by getModelFromHomology
- 5-methyltetrahydropteroyltri-L-glutamic acid + L-homocysteine → L-methionine + tetrahydropteroyltri-L-glutamic acid in the cytoplasm. 5-methyltetrahydropteroyltriglutamate-homocysteine S-methyltransferase (EC 2.1.1.14), encoded by RHTO_07691. Included by getModelFromHomology
- ATP + L-methionine + tRNA(Met) → AMP + diphosphate + Met-tRNA(Met) in the cytoplasm. methionyl-tRNA synthetase (EC 6.1.1.10), encoded by RHTO_06168. Included by getModelFromHomology
- H2O + L-cystathionine → ammonium + L-homocysteine + pyruvate in the cytoplasm. cystathionine b-lyase (EC 4.4.1.8), encoded by RHTO_02122. Included by getModelFromHomology
- 5-methyltetrahydrofolate + L-homocysteine → H+ + L-methionine + THF in the cytoplasm. methionine synthase (EC 2.1.1.14), encoded by RHTO_07691. Included by getModelFromHomology
- H2O + L-cystathionine → 2-oxobutanoate + ammonium + L-cysteine in the cytoplasm. cystathionine g-lyase (EC 4.4.1.1), encoded by RHTO_01498 or RHTO_02122. Included by getModelFromHomology
- L-cysteine + O-acetyl-L-homoserine → acetate + H+ + L-cystathionine in the cytoplasm. cystathionine gamma-synthase (EC 2.5.1.48), encoded by RHTO_00815. Included by getModelFromHomology
- L-cysteine + O-succinyl-L-homoserine → H+ + L-cystathionine + succinate in the cytoplasm. O-succinylhomoserine lyase (L-cysteine) (EC 4.4.1.1), encoded by RHTO_00815 or RHTO_01498 or RHTO_02122. Included by getModelFromHomology